Drug metabolism - other enzymes in an organism or community that the file does not name
Subsystem of BmicrotiRI (maureencarey/paradigm), a genome-scale metabolic model of an organism or community that the file does not name. It holds 3 reactions and 3 genes.
The model file names no subsystems; reactions are grouped by the subsystem or pathway that their identifiers have in BiGG, VMH, KEGG or MetaCyc, so a group may be only a fragment of its pathway.

1. Cytochrome P-450 reductase, cytosol, EC 1.6.2.4
   Oxidized flavoprotein (cytochrome P-450) + H+ + Nicotinamide adenine dinucleotide phosphate - reduced => Reduced flavoprotein (cytochrome P-450) + Nicotinamide adenine dinucleotide phosphate  (cytosol)
   Genes: BMR1_02g03610-t32_1-p1

2. 6-thioinosine 5'-monophosphate:NAD oxidoreductase, EC 1.1.1.205
   6-Thioinosine-5'-monophosphate + H2O + Nicotinamide adenine dinucleotide => 6-Thioxanthine 5'-monophosphate + H+ + Nicotinamide adenine dinucleotide - reduced  (cytosol)
   Genes: BmR1_04g07590-t32_1-p1

3. 6-thioxanthine 5'-monophosphate:L-glutamine amido-ligase, EC 6.3.5.2
   6-Thioxanthine 5'-monophosphate + ATP + L-Glutamine + H2O => 6-Thioguanosine monophosphate + AMP + L-Glutamate + 2 H+ + Diphosphate  (cytosol)
   Genes: BMR1_03g04160-t32_1-p1